One subsystem of Generic genome-scale metabolic model of Homo sapiens (WalhoutLab/eFPA), a genome-scale metabolic model of Homo sapiens: 22 reactions and 21 genes.

- 2-amino-3-oxoadipate + H+ -> 5-aminolevulinate + CO2 in the mitochondria. HMR_4657 (EC 2.3.1.37), encoded by ALAS1 or ALAS2 or CPNE7. PMID 7592562.
- 2 5-aminolevulinate -> H+ + 2 H2O + porphobilinogen in the cytosol. HMR_4744 (EC 4.2.1.24), encoded by ALAD. PMID 15144063, 2394940.
- H2O + 4 porphobilinogen -> 4 H+ + hydroxymethylbilane + 4 NH3 in the cytosol. HMR_4746 (EC 2.5.1.61), encoded by HMBS. PMID 1418238.
- hydroxymethylbilane -> H2O + uroporphyrinogen III in the cytosol. HMR_4748 (EC 4.2.1.75), encoded by UROS. PMID 3138984, 6466301, 7092213.
- 4 H+ + uroporphyrinogen III -> 4 CO2 + coproporphyrinogen III in the cytosol. HMR_4750 (EC 4.1.1.37), encoded by UROD.
- coproporphyrinogen III + 2 H+ + O2 -> 2 CO2 + 2 H2O + protoporphyrinogen IX in the cytosol. HMR_4752 (EC 1.3.3.3), encoded by CPOX. PMID 11248690, 16176984, 16239244.
- 3 O2 + protoporphyrinogen IX -> 3 H2O2 + protoporphyrin in the cytosol. HMR_4757 (EC 1.3.3.4), encoded by PPOX.
- coproporphyrin III + 6 H+ <-> coproporphyrinogen III in the cytosol. HMR_4770, no gene assigned. PMID 11281297.
- 6 H+ + uroporphyrin III <-> uroporphyrinogen III in the cytosol. HMR_4768, no gene assigned. PMID 11281297.
- 6 H+ + uroporphyrin I <-> uroporphyrinogen III in the cytosol. HMR_4769, no gene assigned. PMID 11281297.
- H2O + uroporphyrinogen I <-> hydroxymethylbilane in the cytosol. HMR 4771, no gene assigned.
- 3 O2 + protoporphyrinogen IX -> 3 H2O2 + protoporphyrin in the mitochondria. HMR_4755 (EC 1.3.3.4), encoded by PPOX. PMID 14535846, 16621625, 9578577.
- Fe2+ [mitochondria] + protoporphyrin [mitochondria] -> 2 H+ [cytosol] + heme [mitochondria]. HMR_4758 (EC 4.99.1.1), encoded by FECH. PMID 11175906, 11215517, 11853551, 11947230, 1624416, 182145, 2310748, 3196293, 3702737, 406931, 6425295, 7309736, 8818224, 9712849, 9808757.
- apocytochrome-C + heme -> cytochrome-C in the mitochondria. HMR_4762 (EC 4.4.1.17), encoded by HCCS.
- 4 H+ + uroporphyrinogen I -> 4 CO2 + coproporphyrinogen I in the cytosol. Uroporphyrinogen Decarboxylase (EC 4.1.1.37), encoded by UROD. PMID 17360334.
- coproporphyrin I + 6 H+ <-> coproporphyrinogen I in the cytosol. HMR_4773, no gene assigned. PMID 11281297.
- 4 Fe2+ + 4 H+ + O2 -> 4 Fe3+ + 2 H2O in the extracellular. HMR_3991 (EC 1.16.3.1), encoded by CP or HPS3 or FXN or FTH1 or FTMT. PMID 16405854, 2154449, 9162052, 9722559.
- ascorbate + 2 Fe3+ -> dehydroascorbic acid + 2 Fe2+ + 2 H+ in the extracellular. HMR_6395 (EC 1.-.-.-), encoded by CYBRD1.
- 3 FADH2 + 2 H+ + hemoglobin + 3 O2 -> biliverdin + CO + 3 FAD + Fe3+ + globin + 3 H2O in the cytosol. HMR_4763 (EC 1.14.99.3), encoded by HMOX1 or HMOX2.
- biliverdin + H+ + NADH -> bilirubin + NAD+ in the cytosol. HMR_4764 (EC 1.3.1.24), encoded by BLVRB or BLVRA.
- biliverdin + H+ + NADPH -> bilirubin + NADP+ in the cytosol. HMR_8634 (EC 1.5.1.30, 1.3.1.24), encoded by BLVRB or BLVRA.
- globin + heme -> hemoglobin in the cytosol. HMR_9717, no gene assigned.

Subsystem: Porphyrin metabolism